A KEGG organism pathway
Organism: Mycobacterium tuberculosis CCDC5079 (Prokaryotes > Bacteria > Actinomycetota > Mycobacterium)
The steps and any description are KEGG's general ones. This genome's genes are matched to them by orthology.

Reaction sequence 1:
1) Nitrate => Nitrite. Nitrite + Acceptor + H2O <=> Nitrate + Reduced acceptor (R00798, EC 1.7.99.-). Catalysed by nitrate reductase / nitrite oxidoreductase, alpha subunit: CCDC5079_1073, CCDC5079_1610; nitrate reductase / nitrite oxidoreductase, beta subunit: CCDC5079_1074; nitrate reductase gamma subunit: CCDC5079_1076. Alternatively: Nitrate + Hydroquinone <=> Nitrite + Quinone + H2O (R09497, EC 1.7.5.1). Catalysed by nitrate reductase / nitrite oxidoreductase, alpha subunit: CCDC5079_1073, CCDC5079_1610; nitrate reductase / nitrite oxidoreductase, beta subunit: CCDC5079_1074; nitrate reductase gamma subunit: CCDC5079_1076.
2) Nitrite => Ammonia. Ammonia + 3 NAD+ + 2 H2O <=> Nitrite + 3 NADH + 3 H+ (R00787, EC 1.7.1.15). Catalysed by nitrite reductase (NADH) large subunit: CCDC5079_0235; nitrite reductase (NADH) small subunit: CCDC5079_0236.

Further reactions:
- Ammonia => L-Glutamine. ATP + L-Glutamate + Ammonia <=> ADP + Orthophosphate + L-Glutamine (R00253, EC 6.3.1.2). Catalysed by glutamine synthetase: CCDC5079_2623, CCDC5079_1735, CCDC5079_2056, CCDC5079_2059.
- L-Glutamate <=> Ammonia. L-Glutamate + NAD+ + H2O <=> 2-Oxoglutarate + Ammonia + NADH + H+ (R00243, EC 1.4.1.2). Catalysed by glutamate dehydrogenase: CCDC5079_2285.
- L-Glutamate <=> Ammonia. L-Glutamate + NADP+ + H2O <=> 2-Oxoglutarate + Ammonia + NADPH + H+ (R00248, EC 1.4.1.13). Catalysed by glutamate synthase (NADPH) large chain: CCDC5079_3587; glutamate synthase (NADPH) small chain: CCDC5079_3585.
- L-Glutamine => L-Glutamate. 2 L-Glutamate + NADP+ <=> L-Glutamine + 2-Oxoglutarate + NADPH + H+ (R00114, EC 1.4.1.13). Catalysed by glutamate synthase (NADPH) large chain: CCDC5079_3587; glutamate synthase (NADPH) small chain: CCDC5079_3585.
- CO2 => HCO3-. HCO3- + H+ <=> CO2 + H2O (R10092, EC 4.2.1.1). Catalysed by carbonic anhydrase: CCDC5079_3329, CCDC5079_1187, CCDC5079_3021.
- 2-Nitropropane => Nitrite. Ethylnitronate + Oxygen + Reduced FMN <=> Acetaldehyde + Nitrite + FMN + H2O (R00025, EC 1.13.12.16). Catalysed by nitronate monooxygenase: CCDC5079_0021, CCDC5079_2551.

Other genes on the map:
- CCDC5079_1611: nitrate/nitrite transporter narK2 [K02575]
- CCDC5079_0243: integral membrane nitrite extrusion protein NarK3 [K02575]
- CCDC5079_0249: integral membrane nitrite extrusion protein NarU [K02575]
- CCDC5079_2154: nitrite extrusion protein 1 NarK1 [K02575]

This pathway is Nitrogen metabolism - Mycobacterium tuberculosis CCDC5079.
KEGG pathway mte00910
Class: Metabolism > Energy metabolism

The biological process of the nitrogen cycle is a complex interplay among different microorganisms catalyzing different reactions, where nitrogen is found in various oxidation states ranging from +5 in nitrate to -3 in ammonia. The core nitrogen cycle involves four reduction pathways and two oxidation pathways. Nitrogen fixation is the process of reducing atmospheric molecular nitrogen to ammonia, a biologically useful reduced form incorporated into amino acids and other vital compounds. The ability of fixing atmospheric nitrogen by the nitrogenase enzyme complex is present in restricted prokaryotes (diazotrophs). The other reduction pathways are assimilatory nitrate reduction and dissimilatory nitrate reduction both for conversion to ammonia, and denitrification. Denitrification is a respiration in which nitrate or nitrite is reduced as a terminal electron acceptor under low oxygen or anoxic conditions, producing gaseous nitrogen compounds (N2, NO and N2O) to the atmosphere. The two oxidation pathways are nitrification and anaerobic ammonium oxidation (anammox). Nitrification is the oxidation of ammonia (NH3) with oxygen into nitrite followed by the oxidation of nitrite into nitrate. The first step is performed by ammonia-oxidizing microorganisms (e.g., Nitrosomonas and Nitrosococcus) and the second step by nitrite-oxidizing microorganisms (e.g., Nitrobacter). Anammox is a biochemical process of oxidizing ammonium (NH4+) into dinitrogen gas (N2) using nitrite as an electron acceptor. It occurs in the anammoxosome, a membrane bound compartment inside the cytoplasm, of anammox bacteria (e.g., Planctomycetes).

Modules complete in this genome:
- Dissimilatory nitrate reduction, nitrate => ammonia (M00530)
